AGORA2 Acinetobacter baumannii ABNIH6: Arginine and proline metabolism
Organism: Acinetobacter baumannii ABNIH6
26 reactions and 33 genes.

reaction | equation | compartment | EC | gene rule | PMID
trans-4-Hydroxy-L-proline 2-epimerase | trans-4-hydroxy-L-proline <=> cis-4-Hydroxy-D-proline | cytosol | 5.1.1.8 | Acinetobacter_baumannii_ABNIH6__.RAST.CDS.317 | -
cis-4-Hydroxy-D-proline:oxygen oxidoreductase (deaminating) | cis-4-Hydroxy-D-proline + O2 => 1-Pyrroline-4-hydroxy-2-carboxylate + Hydrogen peroxide + proton | cytosol | 1.4.3.3 | Acinetobacter_baumannii_ABNIH6__.RAST.CDS.318 | -
1-Pyrroline-4-hydroxy-2-carboxylate aminohydrolase (decyclizing) | 1-Pyrroline-4-hydroxy-2-carboxylate + Water + proton <=> 2,5-Dioxopentanoate + Ammonium | cytosol | 3.5.4.22 | Acinetobacter_baumannii_ABNIH6__.RAST.CDS.314 | -
5-deoxyadenosine nuclosidase | 5-Deoxyadenosine + Water => 5-deoxyribose + Adenine | cytosol | - | - | -
acetylglutamate kinase | N-acetyl-L-glutamate(2-) + ATP => N-acetyl-L-gamma-glutamyl phosphate(3-) + ADP | cytosol | 2.7.2.8 | 1094470.3.2283_19_1.peg | -
acetylornithine transaminase | N(2)-acetyl-L-ornithine + 2-Oxoglutarate <=> 2-acetamido-5-oxopentanoate + L-glutamate | cytosol | 2.6.1.11 | 1094470.3.1018_7.peg | -
glutamate 5-kinase | ATP + L-glutamate => ADP + L-Glutamate 5-phosphate | cytosol | 2.7.2.11 | 1094470.3.2884.peg | -
Glutamate-5-semialdehyde dehydrogenase, reversible | L-Glutamate 5-phosphate + proton + Nicotinamide adenine dinucleotide phosphate - reduced <=> L-Glutamate 5-semialdehyde + Nicotinamide adenine dinucleotide phosphate + hydrogenphosphate | cytosol | 1.2.1.41 | 1094470.3.197.peg | -
Adenosylmethionine Decarboxylase | S-Adenosyl-L-methionine + proton => S-Adenosylmethioninamine + Carbon dioxide | cytosol | 4.1.1.50 | - | -
allophanate hydrolase | Allophanate + Water + 3 proton => 2 Carbon dioxide + 2 Ammonium | cytosol | 3.5.1.54 | Acinetobacter_baumannii_ABNIH6__.RAST.CDS.477 or ((Acinetobacter_baumannii_ABNIH6__.RAST.CDS.458 or Acinetobacter_baumannii_ABNIH6__.RAST.CDS.457) and (Acinetobacter_baumannii_ABNIH6__.RAST.CDS.458 or Acinetobacter_baumannii_ABNIH6__.RAST.CDS.457)) | -
Arginine deiminase | L-arginine + Water => L-citrulline + Ammonium | cytosol | 3.5.3.6 | - | -
Arginine succinyltransferase | L-arginine + Succinyl-CoA => Coenzyme A + proton + N2-Succinyl-L-arginine | cytosol | 2.3.1.109 | Acinetobacter_baumannii_ABNIH6__.RAST.CDS.2688 or Acinetobacter_baumannii_ABNIH6__.RAST.CDS.2835 | -
Succinylarginine dihydrolase | 2 Water + 2 proton + N2-Succinyl-L-arginine => Carbon dioxide + 2 Ammonium + N2-Succinyl-L-ornithine | cytosol | 2.6.1.69 | Acinetobacter_baumannii_ABNIH6__.RAST.CDS.2690 | -
Succinylornithine transaminase | 2-Oxoglutarate + N2-Succinyl-L-ornithine => L-glutamate + N2-Succinyl-L-glutamate 5-semialdehyde | cytosol | 2.6.1.81 | Acinetobacter_baumannii_ABNIH6__.RAST.CDS.2834 or Acinetobacter_baumannii_ABNIH6__.RAST.CDS.2687 | -
Succinylglutamic semialdehyde dehydrogenase | Water + Nicotinamide adenine dinucleotide + N2-Succinyl-L-glutamate 5-semialdehyde => 2 proton + Nicotinamide adenine dinucleotide - reduced + N2-Succinyl-L-glutamate | cytosol | 1.2.1.71 | Acinetobacter_baumannii_ABNIH6__.RAST.CDS.2689 | -
Succinylglutamate desuccinylase | Water + N2-Succinyl-L-glutamate => L-glutamate + Succinate | cytosol | 3.5.1.96 | Acinetobacter_baumannii_ABNIH6__.RAST.CDS.2691 | -
Carbamate kinase | ATP + Carbon dioxide + Ammonium <=> ADP + Carbamoyl phosphate + 2 proton | cytosol | 2.7.2.2 | - | -
L-Erythro-4-Hydroxyglutamate:2-Oxoglutarate Aminotransferase | 2-Oxoglutarate + erythro-4-hydroxy-L-glutamate(1-) => 4-hydroxy-2-oxoglutarate(2-) + L-glutamate | cytosol | 2.6.1.1 | Acinetobacter_baumannii_ABNIH6__.RAST.CDS.1568 or Acinetobacter_baumannii_ABNIH6__.RAST.CDS.1620 or Acinetobacter_baumannii_ABNIH6__.RAST.CDS.2950 or Acinetobacter_baumannii_ABNIH6__.RAST.CDS.1076 | -
2-dehydro-3-deoxy-phosphogluconate aldolase | 4-hydroxy-2-oxoglutarate(2-) <=> glyoxylate + Pyruvate | cytosol | 4.1.2.14 | Acinetobacter_baumannii_ABNIH6__.RAST.CDS.195 and Acinetobacter_baumannii_ABNIH6__.RAST.CDS.195 | -
methylthioadenosine nucleosidase | 5-Methylthioadenosine + Water => 5-Methylthio-D-ribose + Adenine | cytosol | 3.2.2.16 | Acinetobacter_baumannii_ABNIH6__.RAST.CDS.3098 and Acinetobacter_baumannii_ABNIH6__.RAST.CDS.3098 | -
ornithine transaminase | 2-Oxoglutarate + Ornithine => L-Glutamate 5-semialdehyde + L-glutamate | cytosol | 2.6.1.13 | - | -
L-ProlineNADP+ 5-oxidoreductase | Nicotinamide adenine dinucleotide phosphate + L-proline <=> 1-Pyrroline-5-carboxylate + 2 proton + Nicotinamide adenine dinucleotide phosphate - reduced | cytosol | 1.5.1.2 | Acinetobacter_baumannii_ABNIH6__.RAST.CDS.573 or Acinetobacter_baumannii_ABNIH6__.RAST.CDS.2416 | -
L-ProlineNAD+ 5-Oxidoreductase | Nicotinamide adenine dinucleotide + L-proline => 1-Pyrroline-5-carboxylate + 2 proton + Nicotinamide adenine dinucleotide - reduced | cytosol | 1.5.1.2, 1.5.99.8 | Acinetobacter_baumannii_ABNIH6__.RAST.CDS.2416 or Acinetobacter_baumannii_ABNIH6__.RAST.CDS.573 | -
Proline Dehydrogenase | Flavin adenine dinucleotide oxidized + L-proline => 1-Pyrroline-5-carboxylate + Flavin adenine dinucleotide reduced + proton | cytosol | 1.5.-.-, 1.5.99.8 | Acinetobacter_baumannii_ABNIH6__.RAST.CDS.1817 | -
Proline dehydrogenase (trans-4-Hydroxy-L-proline) | trans-4-hydroxy-L-proline + Flavin adenine dinucleotide oxidized <=> L-1-Pyrroline-3-hydroxy-5-carboxylate + Flavin adenine dinucleotide reduced + proton | cytosol | 1.5.99.8 | Acinetobacter_baumannii_ABNIH6__.RAST.CDS.1817 | -
urease | Water + 2 proton + Urea => Carbon dioxide + 2 Ammonium | cytosol | 3.5.1.5 | (Acinetobacter_baumannii_ABNIH6__.RAST.CDS.2223 and Acinetobacter_baumannii_ABNIH6__.RAST.CDS.2222 and Acinetobacter_baumannii_ABNIH6__.RAST.CDS.2221) or (Acinetobacter_baumannii_ABNIH6__.RAST.CDS.2225 and Acinetobacter_baumannii_ABNIH6__.RAST.CDS.2224 and Acinetobacter_baumannii_ABNIH6__.RAST.CDS.2220 and Acinetobacter_baumannii_ABNIH6__.RAST.CDS.2226) | -

Genes: Acinetobacter_baumannii_ABNIH6__.RAST.CDS.314, Acinetobacter_baumannii_ABNIH6__.RAST.CDS.317, Acinetobacter_baumannii_ABNIH6__.RAST.CDS.318, 1094470.3.2283_19_1.peg, 1094470.3.1018_7.peg, Acinetobacter_baumannii_ABNIH6__.RAST.CDS.477, Acinetobacter_baumannii_ABNIH6__.RAST.CDS.458, Acinetobacter_baumannii_ABNIH6__.RAST.CDS.457, Acinetobacter_baumannii_ABNIH6__.RAST.CDS.2688, Acinetobacter_baumannii_ABNIH6__.RAST.CDS.2835, Acinetobacter_baumannii_ABNIH6__.RAST.CDS.195, Acinetobacter_baumannii_ABNIH6__.RAST.CDS.1568, Acinetobacter_baumannii_ABNIH6__.RAST.CDS.1620, Acinetobacter_baumannii_ABNIH6__.RAST.CDS.2950, Acinetobacter_baumannii_ABNIH6__.RAST.CDS.1076, 1094470.3.197.peg, 1094470.3.2884.peg, Acinetobacter_baumannii_ABNIH6__.RAST.CDS.3098, Acinetobacter_baumannii_ABNIH6__.RAST.CDS.573, Acinetobacter_baumannii_ABNIH6__.RAST.CDS.2416, Acinetobacter_baumannii_ABNIH6__.RAST.CDS.1817, Acinetobacter_baumannii_ABNIH6__.RAST.CDS.2690, Acinetobacter_baumannii_ABNIH6__.RAST.CDS.2691, Acinetobacter_baumannii_ABNIH6__.RAST.CDS.2689, Acinetobacter_baumannii_ABNIH6__.RAST.CDS.2834, Acinetobacter_baumannii_ABNIH6__.RAST.CDS.2687, Acinetobacter_baumannii_ABNIH6__.RAST.CDS.2223, Acinetobacter_baumannii_ABNIH6__.RAST.CDS.2222, Acinetobacter_baumannii_ABNIH6__.RAST.CDS.2221, Acinetobacter_baumannii_ABNIH6__.RAST.CDS.2225, Acinetobacter_baumannii_ABNIH6__.RAST.CDS.2224, Acinetobacter_baumannii_ABNIH6__.RAST.CDS.2220, Acinetobacter_baumannii_ABNIH6__.RAST.CDS.2226